L-glutamine degradation I in Bifidobacterium adolescentis
Subsystem of protein (wtscott31/megasphaera-mjr8396c-gem), a genome-scale metabolic model of Bifidobacterium adolescentis. It holds 4 reactions and 2 genes.

1. L-Glutamine amidohydrolase (rxn00189_c0), EC 3.5.1.38, 3.5.1.2
   H2O + L-Glutamine -> L-Glutamate + NH3  (cytosol)
   Genes: WP_003810827.1 or WP_038443781.1

2. L-Asparagine amidohydrolase (rxn00342_c0), EC 3.5.1.38, 3.5.1.2
   H2O + L-Asparagine -> NH3 + L-Aspartate  (cytosol)
   Genes: WP_003810827.1 or WP_038443781.1

3. L-Aspartate ammonia-lyase (rxn00347_c0), EC 3.5.1.38, 3.5.1.2
   L-Aspartate -> NH3 + Fumarate  (cytosol)
   Genes: WP_003810827.1 or WP_038443781.1

4. D-Glutamine amidohydrolase (rxn01153_c0), EC 3.5.1.38, 3.5.1.2
   H2O + D-Glutamine -> NH3 + D-Glutamate  (cytosol)
   Genes: WP_003810827.1 or WP_038443781.1

Genes: WP_003810827.1, WP_038443781.1